Degradation of aromatic compounds - Lactobacillus kullabergensis
KEGG pathway lkl01220
Organism: Lactobacillus kullabergensis (Prokaryotes > Bacteria > Bacilli > Lactobacillus)
Genes are placed on KEGG's reference pathway by orthology. The organism may not use every step.
Only part of this genome's gene assignments is listed here.
Class: Pathway map

## Reactions
* 2-Carboxy-2,5-dihydro-5-oxofuran-2-acetate => 2-Oxo-2,3-dihydrofuran-5-acetate. 2-Carboxy-2,5-dihydro-5-oxofuran-2-acetate <=> 2-Oxo-2,3-dihydrofuran-5-acetate + CO2 (R03470, EC 4.1.1.44). Catalysed by 4-carboxymuconolactone decarboxylase: DKL58_05310, DKL58_08195.
